One subsystem of EMBL GEMs Spiroplasma culicicola AES 1, a genome-scale metabolic model of Spiroplasma culicicola AES 1: 5 reactions and 2 genes.
The model file names no subsystems; reactions are grouped by the subsystem or pathway that their identifiers have in BiGG, VMH, KEGG or MetaCyc, so a group may be only a fragment of its pathway.

- ATP + Deoxycytidine -> ADP + DCMP + H+ in the cytosol. Deoxycytidine kinase (EC 2.7.1.145, 2.7.1.213, 2.7.1.74), encoded by WP_025362889.1.
- GTP + NAD+ -> GDP + H+ + NADP+ in the cytosol. NAD kinase  GTP (EC 2.7.1.23), encoded by WP_025362850.1.
- DATP + NAD+ -> DADP + H+ + NADP+ in the cytosol. NAD kinase  dATP (EC 2.7.1.23), encoded by WP_025362850.1.
- DGTP + NAD+ -> DGDP + H+ + NADP+ in the cytosol. NAD kinase  dGTP (EC 2.7.1.23), encoded by WP_025362850.1.
- DTTP + NAD+ -> DTDP + H+ + NADP+ in the cytosol. NAD kinase  dTTP (EC 2.7.1.23), encoded by WP_025362850.1.

Genes: WP_025362889.1, WP_025362850.1

Subsystem: Nucleotides and nucleic acids